One subsystem of BC09_Re_95 (blhansen/GEM_method_review), a genome-scale metabolic model of an organism or community that the file does not name: 7 reactions and 11 genes.
The model file names no subsystems; reactions are grouped by the subsystem or pathway that their identifiers have in BiGG, VMH, KEGG or MetaCyc, so a group may be only a fragment of its pathway.

1. Adenosine monophosphate deaminase, EC 3.5.4.17, 3.5.4.6
   AMP(2-) + H2O + H+ => IMP(2-) + ammonium  (cytoplasm)
   Genes: HGNC:468 or HGNC:469 or HGNC:470

2. nucleoside-diphosphatase (UDP), endoplasmic reticulum, EC 3.1.3.2, 3.6.1.5, 3.6.1.6
   H2O + UDP(3-) => H+ + phosphate + UMP(2-)  (endoplasmic reticulum)
   Genes: HGNC:14573 or HGNC:19721 or HGNC:3367

3. nucleoside-diphosphatase (UDP), Golgi apparatus, EC 3.1.3.2, 3.6.1.5, 3.6.1.6
   H2O + UDP(3-) => H+ + phosphate + UMP(2-)  (Golgi apparatus)
   Genes: HGNC:14573

4. nucleoside-diphosphate kinase (ATP:dUDP), mitochondrial, EC 2.7.4.6
   ATP(4-) + dUDP(3-) <=> ADP(3-) + dUTP  (mitochondrion)
   Genes: HGNC:20567 or HGNC:7852

5. adentylate kinase (GTP), EC 2.7.4.10, 2.7.4.4
   AMP(2-) + GTP(4-) <=> ADP(3-) + GDP(3-)  (mitochondrion)
   Genes: HGNC:17376

6. nucleoside-diphosphate kinase (ATP:GDP), mitochondrial, EC 2.7.4.6
   ATP(4-) + GDP(3-) <=> ADP(3-) + GTP(4-)  (mitochondrion)
   Genes: HGNC:20567 or HGNC:7852

7. sulfate adenylyltransferase, EC 2.7.7.4
   ATP(4-) + H+ + sulfate => 5'-adenylyl sulfate(2-) + diphosphate(3-)  (cytoplasm)
   Genes: HGNC:8603 or HGNC:8604

Genes: HGNC:17376, HGNC:468, HGNC:469, HGNC:470, HGNC:14573, HGNC:19721, HGNC:3367, HGNC:20567, HGNC:7852, HGNC:8603, HGNC:8604

Subsystem: Nucleotides